One subsystem of NT5032 (franciscozorrilla/melanie_screen_GEMs), a genome-scale metabolic model of an organism or community that the file does not name: 5 reactions and 5 genes.
The model file names no subsystems; reactions are grouped by the subsystem or pathway that their identifiers have in BiGG, VMH, KEGG or MetaCyc, so a group may be only a fragment of its pathway.

- DCMP + H+ + H2O <=> DUMP + Ammonium in the cytosol. DCMP deaminase (EC 3.5.4.12), encoded by NZ_CP075979_1_1250.
- H2O + UTP => H+ + Phosphate + UDP in the cytosol. Nucleoside-triphosphatase (UTP) (EC 3.6.1.5), encoded by NZ_CP075979_1_155.
- Cytosine + Alpha-D-Ribose 1-phosphate => Cytidine + Phosphate in the cytosol. Pyrimidine-nucleoside phosphorylase (cytosine) (EC 2.4.2.2), encoded by NZ_CP075979_1_1987.
- Cytidine + ITP => CMP + H+ + IDP in the cytosol. ITP:cytidine 5'-phosphotransferase (EC 2.7.1.48), encoded by NZ_CP075979_1_1950.
- ITP + Uridine => H+ + IDP + UMP in the cytosol. Uridine kinase (ITP:Uridine) (EC 2.7.1.48), encoded by NZ_CP075979_1_1514 or NZ_CP075979_1_1950.

Genes: NZ_CP075979_1_1250, NZ_CP075979_1_1950, NZ_CP075979_1_155, NZ_CP075979_1_1987, NZ_CP075979_1_1514

Subsystem: Pyrimidine metabolism